TBhypo680_SEED_model (celawson87/reverseEcology): Histidine metabolism
Organism: an organism or community that the file does not name
11 reactions and 12 genes.
The model file names no subsystems; reactions are grouped by the subsystem or pathway that their identifiers have in BiGG, VMH, KEGG or MetaCyc, so a group may be only a fragment of its pathway.

- H2O + L-histidinol-phosphate → L-Histidinol + H+ + Phosphate in the cytosol_0. L-Histidinol-phosphate phosphohydrolase (EC 3.1.3.15), encoded by kb|g.261671.CDS.365.
- L-Histidinol + NAD ⇌ L-Histidinal + H+ + NADH in the cytosol_0. L-Histidinol:NAD+ oxidoreductase (EC 1.1.1.23), encoded by kb|g.261671.CDS.1047.
- L-Histidinal + H2O + NAD → 2 H+ + L-Histidine + NADH in the cytosol_0. L-Histidinal:NAD+ oxidoreductase (EC 1.1.1.23), encoded by kb|g.261671.CDS.1047.
- Imidazole acetaldehyde + H2O + NAD → 2 H+ + NADH + 4-Imidazoleacetate in the cytosol_0. Imidazole acetaldehyde:NAD+ oxidoreductase (EC 1.2.1.3), encoded by kb|g.261671.CDS.461 or kb|g.261671.CDS.1075 or kb|g.261671.CDS.1074.
- L-histidinol-phosphate + 2-Oxoglutarate ⇌ imidazole acetol-phosphate + L-Glutamate in the cytosol_0. 5-Amino-2-oxopentanoate:2-oxoglutarate aminotransferase (EC 2.6.1.9), encoded by kb|g.261671.CDS.1046 and unknown gene.
- ATP + PRPP → PPi + Phosphoribosyl-ATP in the cytosol_0. 1-(5-Phospho-D-ribosyl)-ATP:pyrophosphate phosphoribosyl-transferase (EC 2.4.2.17), encoded by kb|g.261671.CDS.391.
- H2O + Phosphoribosyl-ATP → Phosphoribosyl-AMP + PPi in the cytosol_0. Phosphoribosyl-ATP pyrophosphohydrolase (EC 3.6.1.31), encoded by kb|g.261671.CDS.392 and unknown gene.
- H2O + Phosphoribosyl-AMP ⇌ phosphoribosylformiminoaicar-phosphate in the cytosol_0. 1-(5-phospho-D-ribosyl)-AMP 1,6-hydrolase (EC 3.5.4.19), encoded by kb|g.261671.CDS.392 and unknown gene.
- phosphoribosylformiminoaicar-phosphate ⇌ phosphoribulosylformimino-AICAR-phosphate in the cytosol_0. N-(5'-Phospho-D-ribosylformimino)-5-amino-1- (EC 5.3.1.16), encoded by kb|g.261671.CDS.1043.
- phosphoribulosylformimino-AICAR-phosphate + L-Glutamine → H+ + AICAR + L-Glutamate + D-erythro-imidazol-glycerol-phosphate in the cytosol_0. Imidazole-glycerol-3-phosphate synthase (EC 2.4.2.-, 4.1.3.-, 4.3.2.10), encoded by kb|g.261671.CDS.1042 and kb|g.261671.CDS.1044.
- D-erythro-imidazol-glycerol-phosphate → imidazole acetol-phosphate + H2O in the cytosol_0. D-erythro-1-(Imidazol-4-yl)glycerol 3-phosphate hydro-lyase (EC 4.2.1.19), encoded by kb|g.261671.CDS.1045.